Pentose phosphate pathway in Staphylococcus aureus M1
Subsystem of Path2Models BMID000000142327, a genome-scale metabolic model of Staphylococcus aureus M1. It holds 22 reactions and 20 genes.
The model assigns no subsystems; reactions are grouped by the KEGG pathway of their KEGG reaction, so a group may be only a fragment of its pathway. Arrows are two-way because the pipeline did not curate directions.

1. D-fructose-1,6-bisphosphate D-glyceraldehyde-3-phosphate-lyase (glycerone-phosphate-forming), EC 4.1.2.13
   D-fructofuranose 1,6-bisphosphate(4-) ⇌ D-glyceraldehyde 3-phosphate + glycerone phosphate  (intracellular)
   Genes: BN843_21620 or BN843_26420

2. 2-deoxy-D-ribose-5-phosphate acetaldehyde-lyase (D-glyceraldehyde-3-phosphate-forming), EC 4.1.2.4
   D-glyceraldehyde 3-phosphate + acetaldehyde ⇌ 2-deoxy-D-ribofuranose 5-phosphate(2-)  (intracellular)
   Genes: BN843_1410 or BN843_21740

3. R02750, EC 2.7.1.15
   H(+) + 2-deoxy-D-ribofuranose 5-phosphate(2-) + ADP ⇌ ATP + Deoxyribose  (intracellular)
   Genes: BN843_2670

4. 2-deoxy-D-ribose 1-phosphate 1,5-phosphomutase, EC 5.4.2.7
   2-deoxy-alpha-D-ribose 1-phosphate(2-) ⇌ 2-deoxy-D-ribofuranose 5-phosphate(2-)  (intracellular)
   Genes: BN843_1420

5. Sedoheptulose-7-phosphate:D-glyceraldehyde-3-phosphate glycolaldehyde transferase, EC 2.2.1.1
   sedoheptulose 7-phosphate(2-) + D-glyceraldehyde 3-phosphate ⇌ D-xylulose 5-phosphate(2-) + D-ribose 5-phosphate  (intracellular)
   Genes: BN843_12580

6. ATP:D-ribose-5-phosphate diphosphotransferase, EC 2.7.6.1
   H(+) + AMP + 5-phosphoribosyl diphosphate ⇌ ATP + D-ribose 5-phosphate  (intracellular)
   Genes: BN843_4840

7. D-Ribose 1,5-phosphomutase, EC 5.4.2.2, 5.4.2.7
   alpha-D-ribose 1-phosphate(2-) ⇌ D-ribose 5-phosphate  (intracellular)
   Genes: BN843_1420 or BN843_25290

8. ATP:D-ribose 5-phosphotransferase, EC 2.7.1.15
   H(+) + ADP + D-ribose 5-phosphate ⇌ ATP + beta-D-ribose  (intracellular)
   Genes: BN843_2670

9. D-ribose-5-phosphate aldose-ketose-isomerase, EC 5.3.1.20, 5.3.1.6
   D-ribulose 5-phosphate(2-) ⇌ D-ribose 5-phosphate  (intracellular)
   Genes: BN843_23760

10. D-Ribulose-5-phosphate 3-epimerase, EC 5.1.3.1
   D-xylulose 5-phosphate(2-) ⇌ D-ribulose 5-phosphate(2-)  (intracellular)
   Genes: BN843_11300

11. 6-phospho-D-gluconate:NADP+ 2-oxidoreductase (decarboxylating), EC 1.1.1.-, 1.1.1.44
   CO(2) + D-ribulose 5-phosphate(2-) + NADPH ⇌ 6-phosphonatooxy-D-gluconate + NADP(+)  (intracellular)
   Genes: BN843_15160

12. ATP:D-Gluconate 6-phosphotransferase, EC 2.7.1.12
   H(+) + 6-phosphonatooxy-D-gluconate + ADP ⇌ ATP + D-gluconate  (intracellular)
   Genes: BN843_25400

13. D-glucose-6-phosphate:NADP+ 1-oxidoreductase, EC 1.1.1.49
   H(+) + 6-O-phosphono-D-glucono-1,5-lactone + NADPH ⇌ NADP(+) + beta-D-glucose 6-phosphate(2-)  (intracellular)
   Genes: BN843_15100

14. alpha-D-Glucose 6-phosphate ketol-isomerase, EC 5.1.3.15, 5.3.1.9
   alpha-D-glucose 6-phosphate(2-) ⇌ beta-D-glucose 6-phosphate(2-)  (intracellular)
   Genes: BN843_8670

15. D-arabino-hex-3-ulose-6-phosphate formaldehyde-lyase (D-ribulose-5-phosphate-forming), EC 4.1.2.-, 4.1.2.43
   D-ribulose 5-phosphate(2-) + formaldehyde ⇌ D-arabino-hex-3-ulose 6-phosphate(2-)  (intracellular)
   Genes: BN843_5640

16. D-arabino-hex-3-ulose-6-phosphate isomerase, EC 5.3.1.27
   beta-D-fructofuranose 6-phosphate(2-) ⇌ D-arabino-hex-3-ulose 6-phosphate(2-)  (intracellular)
   Genes: BN843_5650

17. D-Fructose 6-phosphate:D-glyceraldehyde-3-phosphate glycolaldehyde transferase, EC 2.2.1.1
   D-xylulose 5-phosphate(2-) + D-erythrose 4-phosphate(2-) ⇌ D-glyceraldehyde 3-phosphate + beta-D-fructofuranose 6-phosphate(2-)  (intracellular)
   Genes: BN843_12580

18. sedoheptulose-7-phosphate:D-glyceraldehyde-3-phosphate glyceronetransferase, EC 2.2.1.2
   D-erythrose 4-phosphate(2-) + beta-D-fructofuranose 6-phosphate(2-) ⇌ sedoheptulose 7-phosphate(2-) + D-glyceraldehyde 3-phosphate  (intracellular)
   Genes: BN843_17830

19. ATP:D-fructose-6-phosphate 1-phosphotransferase, EC 2.7.1.11
   H(+) + D-fructofuranose 1,6-bisphosphate(4-) + ADP ⇌ ATP + beta-D-fructofuranose 6-phosphate(2-)  (intracellular)
   Genes: BN843_17020 or BN843_25520

20. D-Fructose-1,6-bisphosphate 1-phosphohydrolase, EC 3.1.3.11
   H2O + D-fructofuranose 1,6-bisphosphate(4-) ⇌ beta-D-fructofuranose 6-phosphate(2-) + phosphate  (intracellular)
   Genes: BN843_25520 or BN843_17020

21. alpha-D-Glucose 6-phosphate ketol-isomerase, EC 5.3.1.9
   beta-D-fructofuranose 6-phosphate(2-) ⇌ alpha-D-glucose 6-phosphate(2-)  (intracellular)
   Genes: BN843_8670

22. ADP:D-fructose-6-phosphate 1-phosphotransferase, EC 2.7.1.146
   H(+) + AMP + D-fructofuranose 1,6-bisphosphate(4-) ⇌ ADP + beta-D-fructofuranose 6-phosphate(2-)  (intracellular)
   Genes: BN843_17020 or BN843_25520

Genes: BN843_21620, BN843_26420, BN843_17020, BN843_25520, BN843_8670, BN843_2670, BN843_1420, BN843_1410, BN843_21740, BN843_4840, BN843_25290, BN843_12580, BN843_23760, BN843_11300, BN843_15160, BN843_15100, BN843_25400, BN843_17830, BN843_5640, BN843_5650